A KEGG organism pathway
Organism: Mycobacterium tuberculosis CTRI-2 (Prokaryotes > Bacteria > Actinomycetota > Mycobacterium)
Derived from the reference map by orthology, which does not show that the pathway is active here.

Reactions:
  Palmitoyl-CoA => Hexadecanoic acid. Palmitoyl-CoA + H2O <=> CoA + Hexadecanoic acid (R01274, EC 3.1.2.20). Catalysed by acyl-CoA thioesterase II: tesB1 (MTCTRI2_1645), tesB2 (MTCTRI2_2654).
  Octadecanoyl-[acyl-carrier protein] => Oleoyl-[acyl-carrier protein]. Octadecanoyl-[acyl-carrier protein] + 2 Reduced ferredoxin + Oxygen + 2 H+ <=> Oleoyl-[acyl-carrier protein] + 2 Oxidized ferredoxin + 2 H2O (R03370, EC 1.14.19.2). Catalysed by acyl-[acyl-carrier protein] desaturase: desA1 (MTCTRI2_0841); acyl-[acyl-carrier protein] desaturase: desA2 (MTCTRI2_1124).
  Links Stearoyl-CoA and Oleoyl-CoA. Stearoyl-CoA + NADPH + H+ + Oxygen <=> Oleoyl-CoA + NADP+ + 2 H2O (R12048, EC 1.14.19.-). Catalysed by NADPH-dependent stearoyl-CoA 9-desaturase: MTCTRI2_3296; stearoyl-CoA 9-desaturase NADPH oxidoreductase: MTCTRI2_3297.

This pathway is Biosynthesis of unsaturated fatty acids - Mycobacterium tuberculosis CTRI-2.
KEGG pathway mto01040
Class: Metabolism > Lipid metabolism
